Pyruvate metabolism in Escherichia coli K-12
Subsystem of Escherichia_coli_K12_SEED_model (yw595/SEED), a genome-scale metabolic model of Escherichia coli K-12. It holds 10 reactions and 15 genes.
The model file names no subsystems; reactions are grouped by the subsystem or pathway that their identifiers have in BiGG, VMH, KEGG or MetaCyc, so a group may be only a fragment of its pathway.

reaction | equation | compartment | EC | gene rule | PMID
(S)-lactaldehyde:NAD+ oxidoreductase | H2O + NAD + L-Lactaldehyde ⇌ NADH + 2 H+ + L-Lactate | cytosol | 1.2.1.22 | (peg.1228) or ((((peg.1403orpeg.3522)orpeg.353)orpeg.1288)) | -
L-Malate glyoxylate-lyase (CoA-acetylating) | H2O + Acetyl-CoA + Glyoxalate → CoA + H+ + L-Malate | cytosol | 4.1.3.2 | peg.3923orpeg.2926 | -
(S)-Malate:NADP+ oxidoreductase(oxaloacetate-decarboxylating) | NADP + L-Malate → NADPH + CO2 + Pyruvate | cytosol | 1.1.1.39 | peg.2431 | -
ATP:pyruvate,water phosphotransferase | H2O + ATP + Pyruvate → Phosphate + AMP + Phosphoenolpyruvate + H+ | cytosol | 2.7.9.2 | peg.1686 | -
Orthophosphate:oxaloacetate carboxyl-lyase (phosphorylating) | H2O + CO2 + Phosphoenolpyruvate → Phosphate + Oxaloacetate + 2 H+ | cytosol | 4.1.1.31 | peg.3876 | -
(R)-Lactate:NAD+ oxidoreductase | NAD + D-Lactate ⇌ NADH + Pyruvate + H+ | cytosol | 1.1.1.28 | peg.2107orpeg.1370 | -
Acetyl-CoA:formate C-acetyltransferase | CoA + Pyruvate → Acetyl-CoA + Formate | cytosol | 2.3.1.54 | ((peg.3871andpeg.3872)orpeg.3060)or(peg.887andpeg.888) | -
(S)-Malate:NADP+ oxidoreductase(oxaloacetate-decarboxylating) | NAD + L-Malate → NADH + CO2 + Pyruvate | cytosol | 1.1.1.39 | peg.1466 | -
(R)-S-Lactoylglutathione methylglyoxal-lyase (isomerizing) | GSH + 2-Oxopropanal → (R)-S-Lactoylglutathione | cytosol | 4.4.1.5 | peg.1637 | -
S-(2-Hydroxyacyl)glutathione hydrolase | H2O + (R)-S-Lactoylglutathione → GSH + H+ + D-Lactate | cytosol | 3.1.2.6 | peg.207 | -